One subsystem of EMBL GEMs Rhizobium leguminosarum bv trifolii WSM1689, a genome-scale metabolic model of Rhizobium leguminosarum bv trifolii WSM1689: 3 reactions and 2 genes.
The model file names no subsystems; reactions are grouped by the subsystem or pathway that their identifiers have in BiGG, VMH, KEGG or MetaCyc, so a group may be only a fragment of its pathway.

reaction | equation | compartment | EC | gene rule | PMID
Dehydrogluconokinase | ATP + 2 H+ + 2-Dehydro-D-gluconate → ADP + 6-Phospho-2-dehydro-D-gluconate | cytosol | 2.7.1.13 | WP_025392998.1 | -
Phosphogluconate 2 dehydrogenase | Nicotinamide adenine dinucleotide phosphate - reduced + 6-Phospho-2-dehydro-D-gluconate ⇌ 6-Phospho-D-gluconate + 2 H+ + Nicotinamide adenine dinucleotide phosphate | cytosol | 1.1.1.43 | WP_025396647.1 | -
GADktpp | Flavin adenine dinucleotide oxidized [cytosol] + D-Gluconate [periplasm] ⇌ Flavin adenine dinucleotide reduced [cytosol] + 2-Dehydro-D-gluconate [periplasm] | several | 1.1.99.3 | - | -

Subsystem: Glycolysis